AGORA2 Staphylococcus aureus subsp aureus CIG1057: Ubiquinone and other terpenoid-quinone biosynthesis
Organism: Staphylococcus aureus subsp aureus CIG1057
24 reactions and 12 genes.

- 4-hydroxybenzoate + all-trans-Octaprenyl diphosphate -> 3-Octaprenyl-4-hydroxybenzoate + Diphosphate in the cytosol. Hydroxybenzoate octaprenyltransferase (EC 2.5.1.39), no gene assigned. MetaNetX MNXR55621.
- 3-Octaprenyl-4-hydroxybenzoate + proton -> 2-Octaprenylphenol + Carbon dioxide in the cytosol. Octaprenyl-hydroxybenzoate decarboxylase (EC 4.1.1.-), no gene assigned. MetaNetX MNXR3978.
- 2-Octaprenylphenol + 2 ATP + 3 Water + Nicotinamide adenine dinucleotide -> 2-Octaprenyl-6-hydroxyphenol + 2 ADP + 3 proton + Nicotinamide adenine dinucleotide - reduced + 2 hydrogenphosphate in the cytosol. 2-Octaprenylphenol hydroxylase (anaerobic), no gene assigned. MetaNetX MNXR3981.
- 2-Octaprenyl-6-hydroxyphenol + S-Adenosyl-L-methionine -> 2-Octaprenyl-6-methoxyphenol + S-Adenosyl-L-homocysteine + proton in the cytosol. 2-octaprenyl-6-hydroxyphenol methylase (EC 2.1.1.222, 2.1.1.64), no gene assigned. MetaNetX MNXR3953.
- 2-Octaprenyl-6-methoxyphenol + 2 ATP + 3 Water + Nicotinamide adenine dinucleotide -> 2-Octaprenyl-6-methoxy-1,4-benzoquinol + 2 ADP + 3 proton + Nicotinamide adenine dinucleotide - reduced + 2 hydrogenphosphate in the cytosol. 2-octaprenyl-6-methoxyphenol hydroxylase (anaerobic) (EC 1.14.13.-), no gene assigned.
- 2-Octaprenyl-6-methoxy-1,4-benzoquinol + S-Adenosyl-L-methionine -> 2-Octaprenyl-3-methyl-6-methoxy- 1,4-benzoquinol + S-Adenosyl-L-homocysteine + proton in the cytosol. 2-Octaprenyl-6-methoxy-benzoquinol methylase (EC 2.1.1.201), no gene assigned. MetaNetX MNXR69584.
- 2-Octaprenyl-3-methyl-6-methoxy- 1,4-benzoquinol + 2 ATP + 3 Water + Nicotinamide adenine dinucleotide -> 2-Octaprenyl-3-methyl-5-hydroxy-6-methoxy-1,4-benzoquinol + 2 ADP + 3 proton + Nicotinamide adenine dinucleotide - reduced + 2 hydrogenphosphate in the cytosol. 2-Octaprenyl-3-methyl-6-methoxy-1,4-benzoquinol hydroxylase (anaerobic) (EC 1.14.13.-), no gene assigned. MetaNetX MNXR69587.
- 2-Octaprenyl-3-methyl-5-hydroxy-6-methoxy-1,4-benzoquinol + S-Adenosyl-L-methionine -> S-Adenosyl-L-homocysteine + proton + Ubiquinol-8 in the cytosol. 3-Dimethylubiquinonol 3-methyltransferase (EC 2.1.1.64), no gene assigned. MetaNetX MNXR1632.
- S-Adenosyl-L-homocysteine + Menaquinol 7 + Nicotinamide adenine dinucleotide phosphate -> 2-Demethylmenaquinone 7 + S-Adenosyl-L-methionine + Nicotinamide adenine dinucleotide phosphate - reduced in the cytosol. S-adenosylmethione,2-demthylmenaquinone methyltransferase (menaquinone 7), no gene assigned. MetaNetX MNXR93929.
- 2-Demethylmenaquinone 7 + Carbon dioxide + Nicotinamide adenine dinucleotide - reduced + Diphosphate -> 1,4-Dihydroxy-2-naphthoate + all-trans-Heptaprenyl diphosphate + Nicotinamide adenine dinucleotide in the cytosol. 1,4-dihydroxy-2-naphthoate polyprenyltransferase (EC 2.5.1.74), no gene assigned. MetaNetX MNXR79883.
- 1,4-Dihydroxy-2-naphthoate + all-trans-Octaprenyl diphosphate -> 2-Demethylmenaquinone 8 + Carbon dioxide + proton + Diphosphate in the cytosol. 1,4-dihydroxy-2-naphthoate octaprenyltransferase, encoded by 931432.3.1530.peg.
- 2-Demethylmenaquinone 8 + S-Adenosyl-L-methionine <-> S-Adenosyl-L-homocysteine + proton + Menaquinone 8 in the cytosol. S-adenosylmethione:2-demthylmenaquinone methyltransferase (menaquinone 8), encoded by 931432.3.796.peg or 931432.3.2207.peg. MetaNetX MNXR68360.
- 1,4-Dihydroxy-2-naphthoate + proton + all-trans-Octaprenyl diphosphate -> 2-Demethylmenaquinol 8 + Carbon dioxide + Diphosphate in the cytosol. 1,4-dihydroxy-2-naphthoate octaprenyltransferase (EC 2.5.1.74), no gene assigned. MetaNetX MNXR55224.
- 2-Demethylmenaquinol 8 + S-Adenosyl-L-methionine -> S-Adenosyl-L-homocysteine + proton + Menaquinol 8 in the cytosol. S-adenosylmethione:2-demthylmenaquinole methyltransferase (menaquinone 8) (EC 2.1.1.163), no gene assigned. MetaNetX MNXR710.
- 2-Oxoglutarate + proton + Isochorismate <-> 2-Succinyl-6-hydroxy-2,4-cyclohexadiene-1-carboxylate + Carbon dioxide + Pyruvate in the cytosol. 2 succinyl 6 hydroxy 2 4 cyclohexadiene 1 carboxylate synthase (EC 4.2.99.20, 2.2.1.9), no gene assigned. MetaNetX MNXR27537.
- 2-Succinyl-6-hydroxy-2,4-cyclohexadiene-1-carboxylate -> Water + o-Succinylbenzoate in the cytosol. O-succinylbenzoate-CoA synthase (EC 4.2.1.-), encoded by 931432.3.1919.peg. MetaNetX MNXR4945.
- ATP + Coenzyme A + o-Succinylbenzoate -> AMP + Diphosphate + O-Succinylbenzoyl-CoA in the cytosol. o-succinylbenzoate-CoA ligase (EC 6.2.1.26), encoded by 931432.3.1918.peg. MetaNetX MNXR4944.
- proton + O-Succinylbenzoyl-CoA -> 1,4-Dihydroxy-2-naphthoyl-CoA + Water in the cytosol. 1,4-dihydroxy-2-naphthoyl-CoA synthase, encoded by SACIG1057_RS12130.
- 1,4-Dihydroxy-2-naphthoyl-CoA + Water -> Coenzyme A + 1,4-Dihydroxy-2-naphthoate + proton in the cytosol. 1,4-dihydroxy-2-naphthoyl-CoA hydrolase, encoded by 931432.3.1435.peg.
- O-Succinylbenzoyl-CoA -> Coenzyme A + 1,4-Dihydroxy-2-naphthoate in the cytosol. naphthoate synthase (EC 4.1.3.36), encoded by 931432.3.1534.peg. MetaNetX MNXR3857.
- 4-hydroxybenzoate + Pyruvate <-> chorismate in the cytosol. 4-hydroxybenzoate:pyruvate ligase, reversible, no gene assigned.
- chorismate <-> Isochorismate in the cytosol. isochorismate synthase (EC 5.4.99.6), encoded by 931432.3.1531.peg. MetaNetX MNXR3070.
- 2-Oxoglutarate + proton + Isochorismate -> 2-Succinyl-5-enolpyruvyl-6-hydroxy-3-cyclohexene-1-carboxylate + Carbon dioxide in the cytosol. 2-succinyl-5-enolpyruvyl-6-hydroxy-3-cyclohexene-1-carboxylic-acid synthase (EC 2.2.1.9), encoded by 931432.3.1532.peg. MetaNetX MNXR57284.
- 2-Succinyl-5-enolpyruvyl-6-hydroxy-3-cyclohexene-1-carboxylate -> 2-Succinyl-6-hydroxy-2,4-cyclohexadiene-1-carboxylate + Pyruvate in the cytosol. 2-succinyl-6-hydroxy-2,4-cyclohexadiene-1-carboxylate synthase (EC 4.2.99.20), encoded by 931432.3.1533.peg or 931432.3.2069.peg. MetaNetX MNXR57288.